One subsystem of AGORA2 Staphylococcus aureus M0104, a genome-scale metabolic model of Staphylococcus aureus M0104, version 2.01: 4 reactions and 4 genes.

reaction | equation | compartment | EC | gene rule | PMID
Adenine Phosphoribosyltransferase | Adenine + 5-Phospho-alpha-D-ribose 1-diphosphate -> AMP + Diphosphate | cytosol | 2.4.2.7, 2.4.2.8 | B952_RS15955 | -
Guanine Phosphoribosyltransferase | Guanine + 5-Phospho-alpha-D-ribose 1-diphosphate -> GMP + Diphosphate | cytosol | 2.4.2.22, 2.4.2.7, 2.4.2.8 | B952_RS09900 | -
Hypoxanthine Phosphoribosyltransferase (Hypoxanthine) | Hypoxanthine + 5-Phospho-alpha-D-ribose 1-diphosphate -> IMP + Diphosphate | cytosol | 2.4.2.8 | B952_RS09900 | -
uracil phosphoribosyltransferase | 5-Phospho-alpha-D-ribose 1-diphosphate + uracil -> Diphosphate + UMP | cytosol | 2.4.2.9 | (B952_RS04650 or B952_RS13290) and B952_RS13290 | -

Subsystem: Nucleotide salvage pathway